Glycine, serine, alanine, and threonine metabolism in an organism or community that the file does not name
Subsystem of Psychrobacter_sp_S40_bc35_testmultiplegenomes (TheMEMOLab/SalmonMicrobialGenomeAtlas_SMGA), a genome-scale metabolic model of an organism or community that the file does not name. It holds 22 reactions and 27 genes.

1. aspartate kinase, irreversible
   L-aspartate + ATP -> 4-Phospho-L-aspartate + ADP  (cytosol)
   Genes: Psychrobacter_sp._S40_bc35__testmultiplegenomes.RAST.CDS.3059

2. aspartate-semialdehyde dehydrogenase, EC 1.2.1.11
   L-Aspartate 4-semialdehyde + Nicotinamide adenine dinucleotide phosphate + hydrogenphosphate <-> 4-Phospho-L-aspartate + proton + Nicotinamide adenine dinucleotide phosphate - reduced  (cytosol)
   Genes: Psychrobacter_sp._S40_bc35__testmultiplegenomes.RAST.CDS.43

3. L-allo-threonine dehydrogenase, EC 1.1.1.381
   L-Allo-threonine + Nicotinamide adenine dinucleotide phosphate <-> L-2-amino-3-oxobutanoic acid + proton + Nicotinamide adenine dinucleotide phosphate - reduced  (cytosol)
   Genes: Psychrobacter_sp._S40_bc35__testmultiplegenomes.RAST.CDS.659

4. L-2-amino-3-oxobutanoate decarboxylation (spontaneous), EC 1.1.1.381
   L-2-amino-3-oxobutanoic acid + proton -> ammonioacetone + Carbon dioxide  (cytosol)
   Genes: Psychrobacter_sp._S40_bc35__testmultiplegenomes.RAST.CDS.659

5. Aminoacetone:Oxygen Oxidoreductase (Deaminating) (Flavin-Containing), EC 1.4.3.21, 1.4.3.4, 1.4.3.6
   ammonioacetone + Water + O2 -> Hydrogen peroxide + methylglyoxal + Ammonium  (cytosol)
   Genes: Psychrobacter_sp._S40_bc35__testmultiplegenomes.RAST.CDS.2044

6. choline dehydrogenase, EC 1.1.1, 1.1.1.1
   Choline + Nicotinamide adenine dinucleotide -> betaine aldehyde + proton + Nicotinamide adenine dinucleotide - reduced  (cytosol)
   Genes: Psychrobacter_sp._S40_bc35__testmultiplegenomes.RAST.CDS.138 or (Psychrobacter_sp._S40_bc35__testmultiplegenomes.RAST.CDS.2256 or Psychrobacter_sp._S40_bc35__testmultiplegenomes.RAST.CDS.2465)

7. betaine-aldehyde dehydrogenase, EC 1.2.1.8
   betaine aldehyde + Water + Nicotinamide adenine dinucleotide -> glycine betaine + 2 proton + Nicotinamide adenine dinucleotide - reduced  (cytosol)
   Genes: Psychrobacter_sp._S40_bc35__testmultiplegenomes.RAST.CDS.139 or Psychrobacter_sp._S40_bc35__testmultiplegenomes.RAST.CDS.140

8. betaine-aldehyde dehydrogenase, EC 1.2.1.8
   betaine aldehyde + Water + Nicotinamide adenine dinucleotide phosphate -> glycine betaine + 2 proton + Nicotinamide adenine dinucleotide phosphate - reduced  (cytosol)
   Genes: Psychrobacter_sp._S40_bc35__testmultiplegenomes.RAST.CDS.140 or Psychrobacter_sp._S40_bc35__testmultiplegenomes.RAST.CDS.139

9. glycerate dehydrogenase
   proton + 3-hydroxypyruvate + Nicotinamide adenine dinucleotide - reduced <-> D-glycerate + Nicotinamide adenine dinucleotide  (cytosol)
   Genes: Psychrobacter_sp._S40_bc35__testmultiplegenomes.RAST.CDS.692

10. Glycerate dehydrogenase (NADP)
   proton + 3-hydroxypyruvate + Nicotinamide adenine dinucleotide phosphate - reduced <-> D-glycerate + Nicotinamide adenine dinucleotide phosphate  (cytosol)
   Genes: Psychrobacter_sp._S40_bc35__testmultiplegenomes.RAST.CDS.692

11. homoserine dehydrogenase (NADH)
   L-homoserine + Nicotinamide adenine dinucleotide <-> L-Aspartate 4-semialdehyde + proton + Nicotinamide adenine dinucleotide - reduced  (cytosol)
   Genes: Psychrobacter_sp._S40_bc35__testmultiplegenomes.RAST.CDS.1389

12. homoserine dehydrogenase (NADPH), EC 1.1.1.3
   L-homoserine + Nicotinamide adenine dinucleotide phosphate <-> L-Aspartate 4-semialdehyde + proton + Nicotinamide adenine dinucleotide phosphate - reduced  (cytosol)
   Genes: Psychrobacter_sp._S40_bc35__testmultiplegenomes.RAST.CDS.1389

13. homoserine kinase, EC 2.7.1.39
   ATP + L-homoserine -> ADP + proton + O-phosphonato-L-homoserine(2-)  (cytosol)
   Genes: Psychrobacter_sp._S40_bc35__testmultiplegenomes.RAST.CDS.843

14. Threonine Synthase, EC 4.2.3.1
   Water + O-phosphonato-L-homoserine(2-) -> hydrogenphosphate + L-threonine  (cytosol)
   Genes: Psychrobacter_sp._S40_bc35__testmultiplegenomes.RAST.CDS.972

15. L-Threonine Deaminase, EC 4.3.1.19
   L-threonine -> 2-Oxobutanoate + Ammonium  (cytosol)
   Genes: Psychrobacter_sp._S40_bc35__testmultiplegenomes.RAST.CDS.2415

16. 3-Phospho-D-glycerateNAD+ 2-oxidoreductase
   3-Phospho-D-glycerate + Nicotinamide adenine dinucleotide <-> 3-phosphonatooxypyruvate(3-) + proton + Nicotinamide adenine dinucleotide - reduced  (cytosol)
   Genes: Psychrobacter_sp._S40_bc35__testmultiplegenomes.RAST.CDS.1552

17. Phosphoserine Transaminase, EC 2.6.1.52
   3-phosphonatooxypyruvate(3-) + L-glutamate -> 2-Oxoglutarate + O-Phospho-L-serine  (cytosol)
   Genes: Psychrobacter_sp._S40_bc35__testmultiplegenomes.RAST.CDS.2457 or Psychrobacter_sp._S40_bc35__testmultiplegenomes.RAST.CDS.2458

18. Phosphoserine Phosphatase (L-Serine), EC 3.1.3.3
   Water + O-Phospho-L-serine -> hydrogenphosphate + L-serine  (cytosol)
   Genes: Psychrobacter_sp._S40_bc35__testmultiplegenomes.RAST.CDS.521 or Psychrobacter_sp._S40_bc35__testmultiplegenomes.RAST.CDS.2188

19. Glycine Hydroxymethyltransferase, Reversible, EC 2.1.2.1
   L-serine + 5,6,7,8-Tetrahydrofolate <-> Glycine + Water + 5,10-Methylenetetrahydrofolate  (cytosol)
   Genes: Psychrobacter_sp._S40_bc35__testmultiplegenomes.RAST.CDS.1437

20. glycine-cleavage complex, EC 1.4.4.2
   Glycine + proton + Lipoylprotein -> S-Aminomethyldihydrolipoylprotein + Carbon dioxide  (cytosol)
   Genes: Psychrobacter_sp._S40_bc35__testmultiplegenomes.RAST.CDS.2153 or Psychrobacter_sp._S40_bc35__testmultiplegenomes.RAST.CDS.2152 or Psychrobacter_sp._S40_bc35__testmultiplegenomes.RAST.CDS.2150 or Psychrobacter_sp._S40_bc35__testmultiplegenomes.RAST.CDS.2151

21. glycine cleavage complex, EC 2.1.2.10
   S-Aminomethyldihydrolipoylprotein + 5,6,7,8-Tetrahydrofolate -> Dihydrolipolprotein + 5,10-Methylenetetrahydrofolate + Ammonium  (cytosol)
   Genes: Psychrobacter_sp._S40_bc35__testmultiplegenomes.RAST.CDS.2156 and Psychrobacter_sp._S40_bc35__testmultiplegenomes.RAST.CDS.2157

22. glycine-cleavage complex, EC 1.8.1.4
   Dihydrolipolprotein + Nicotinamide adenine dinucleotide -> proton + Lipoylprotein + Nicotinamide adenine dinucleotide - reduced  (cytosol)
   Genes: Psychrobacter_sp._S40_bc35__testmultiplegenomes.RAST.CDS.2117